A KEGG organism pathway
Organism: Erwinia tasmaniensis (Prokaryotes > Bacteria > Enterobacteria > Erwinia) (part 5 of 8)
The steps and any description are KEGG's general ones. This genome's genes are matched to them by orthology.

## Reaction sequence 70
8. 4-Amino-5-hydroxymethyl-2-methylpyrimidine diphosphate + 2-(2-Carboxy-4-methylthiazol-5-yl)ethyl phosphate <=> Thiamin monophosphate. 4-Amino-5-hydroxymethyl-2-methylpyrimidine diphosphate + 2-(2-Carboxy-4-methylthiazol-5-yl)ethyl phosphate <=> Thiamin monophosphate + Diphosphate + CO2 (R10712, EC 2.5.1.3). Catalysed by thiamine-phosphate pyrophosphorylase: thiE (ETA_01700).
9. Thiamin monophosphate <=> Thiamin diphosphate. ATP + Thiamin monophosphate <=> ADP + Thiamin diphosphate (R00617, EC 2.7.4.16). Catalysed by thiamine-monophosphate kinase: thiL (ETA_25290).

## Reaction sequence 71 (genes listed for only part of it)
1. Xanthine <=> Urate. Reaction R02103 or R02107. No gene is listed for this step.
2. Urate <=> 5-Hydroxyisourate. Urate + NADH + H+ + Oxygen <=> 5-Hydroxyisourate + NAD+ + H2O (R09514, EC 1.14.13.113). Catalysed by FAD-dependent urate hydroxylase: ETA_17480.
3. 5-Hydroxyisourate <=> 5-Hydroxy-2-oxo-4-ureido-2,5-dihydro-1H-imidazole-5-carboxylate. 5-Hydroxyisourate + H2O <=> 5-Hydroxy-2-oxo-4-ureido-2,5-dihydro-1H-imidazole-5-carboxylate (R06601, EC 3.5.2.17). Catalysed by 5-hydroxyisourate hydrolase: yedX (ETA_01670), ETA_26140.
4. 5-Hydroxy-2-oxo-4-ureido-2,5-dihydro-1H-imidazole-5-carboxylate <=> (S)-Allantoin. 5-Hydroxy-2-oxo-4-ureido-2,5-dihydro-1H-imidazole-5-carboxylate <=> (S)-Allantoin + CO2 (R06604, EC 4.1.1.97). Catalysed by 2-oxo-4-hydroxy-4-carboxy-5-ureidoimidazoline decarboxylase: ETA_26150.
5. (S)-Allantoin <=> Allantoate. (S)-Allantoin + H2O <=> Allantoate (R02425, EC 3.5.2.5). Catalysed by allantoinase: ETA_26300.
6. Allantoate <=> Urea. Reaction R02422. No gene is listed for this step.

## Reaction sequence 72 (genes listed for only part of it)
1. D-Gluconic acid <=> 2-Dehydro-3-deoxy-D-gluconate. Reaction R01538. No gene is listed for this step.
2. 2-Dehydro-3-deoxy-D-gluconate <=> 2-Dehydro-3-deoxy-6-phospho-D-gluconate. ATP + 2-Dehydro-3-deoxy-D-gluconate <=> ADP + 2-Dehydro-3-deoxy-6-phospho-D-gluconate (R01541, EC 2.7.1.45). Catalysed by 2-dehydro-3-deoxygluconokinase: kdgK (ETA_12450), ETA_34390.
3. 2-Dehydro-3-deoxy-6-phospho-D-gluconate <=> D-Glyceraldehyde 3-phosphate + Pyruvate (R05605, EC 4.1.2.14). Catalysed by 2-dehydro-3-deoxyphosphogluconate aldolase / (4S)-4-hydroxy-2-oxoglutarate aldolase: eda (ETA_12440).
4. D-Glyceraldehyde 3-phosphate <=> 3-Phospho-D-glyceroyl phosphate. Reaction R01061 (gapA), as in step 6 of reaction sequence 12.
5. 3-Phospho-D-glyceroyl phosphate <=> 3-Phospho-D-glycerate. Reaction R01512 (pgk), as in step 7 of reaction sequence 12.

## Reaction sequence 73 (genes listed for only part of it)
1. AMP <=> IMP. Reaction R00181. No gene is listed for this step.
2. IMP <=> Inosine. IMP + H2O <=> Inosine + Orthophosphate (R01126, EC 3.1.3.5). Catalysed by 5'-nucleotidase: nagD (ETA_23340); 5'/3'-nucleotidase: surE (ETA_26980); 5'-nucleotidase / UDP-sugar diphosphatase: ushA (ETA_24600).
3. From the substrate of step 1: AMP <=> Adenosine. AMP + H2O <=> Adenosine + Orthophosphate (R00183, EC 3.1.3.5). Catalysed by 5'-nucleotidase: nagD; 5'/3'-nucleotidase: surE; 5'-nucleotidase / UDP-sugar diphosphatase: ushA.
4. Adenosine <=> Inosine. Adenosine + H2O <=> Inosine + Ammonia (R01560, EC 3.5.4.4). Catalysed by adenosine deaminase: add (ETA_17650); purine-nucleoside/S-methyl-5'-thioadenosine phosphorylase / adenosine deaminase: ETA_26430.
5. Inosine <=> Hypoxanthine. Inosine + Orthophosphate <=> Hypoxanthine + alpha-D-Ribose 1-phosphate (R01863, EC 2.4.2.1). Catalysed by purine-nucleoside phosphorylase: deoD (ETA_06690); purine-nucleoside/S-methyl-5'-thioadenosine phosphorylase / adenosine deaminase: ETA_26430; purine/pyrimidine-nucleoside phosphorylase: ETA_25560.
6. Hypoxanthine <=> Xanthine. Reaction R01768 or R01769. No gene is listed for this step.
7. Xanthine <=> Urate. Reaction R02103 or R02107. No gene is listed for this step.

## Reaction sequence 74 (genes listed for only part of it)
1. L-Glutamate <=> 4-Aminobutanoate. Reaction R00261. No gene is listed for this step.
2. 4-Aminobutanoate <=> Succinate semialdehyde. 4-Aminobutanoate + 2-Oxoglutarate <=> Succinate semialdehyde + L-Glutamate (R01648, EC 2.6.1.19). Catalysed by 4-aminobutyrate aminotransferase: goaG (ETA_11900).
3. Succinate semialdehyde <=> Succinate. Succinate semialdehyde + NAD+ + H2O <=> Succinate + NADH + H+ (R00713, EC 1.2.1.16, 1.2.1.24). Catalysed by succinate-semialdehyde dehydrogenase / glutarate-semialdehyde dehydrogenase: ETA_20880; succinate-semialdehyde dehydrogenase: aldD (ETA_07770). Alternatively: Succinate semialdehyde + NADP+ + H2O <=> Succinate + NADPH + H+ (R00714, EC 1.2.1.16, 1.2.1.79). Catalysed by succinate-semialdehyde dehydrogenase / glutarate-semialdehyde dehydrogenase: ETA_20880; succinate-semialdehyde dehydrogenase: aldD.

## Reaction sequence 75 (genes listed for only part of it)
1. Tetrahydrofolate <=> 5,10-Methylenetetrahydrofolate. 5,10-Methylenetetrahydrofolate + Glycine + H2O <=> Tetrahydrofolate + L-Serine (R00945, EC 2.1.2.1). Catalysed by glycine hydroxymethyltransferase: glyA (ETA_10130).
2. 5,10-Methylenetetrahydrofolate <=> 5,10-Methenyltetrahydrofolate. 5,10-Methylenetetrahydrofolate + NADP+ <=> 5,10-Methenyltetrahydrofolate + NADPH (R01220, EC 1.5.1.5). Catalysed by methylenetetrahydrofolate dehydrogenase (NADP+) / methenyltetrahydrofolate cyclohydrolase: folD (ETA_24340).
3. 5,10-Methenyltetrahydrofolate <=> 10-Formyltetrahydrofolate. 5,10-Methenyltetrahydrofolate + H2O <=> 10-Formyltetrahydrofolate + H+ (R01655, EC 3.5.4.9). Catalysed by methylenetetrahydrofolate dehydrogenase (NADP+) / methenyltetrahydrofolate cyclohydrolase: folD.
4. 10-Formyltetrahydrofolate <=> Tetrahydrofolate. Reaction R00943. No gene is listed for this step.

## Reaction sequence 76 (genes listed for only part of it)
1. Pyruvate <=> (R)-2-Methylmalate. Reaction R07399. No gene is listed for this step.
2. (R)-2-Methylmalate <=> 2-Methylmaleate. (R)-2-Methylmalate <=> 2-Methylmaleate + H2O (R03896, EC 4.2.1.35). Catalysed by 3-isopropylmalate/(R)-2-methylmalate dehydratase large subunit: leuC, ETA_30520; 3-isopropylmalate/(R)-2-methylmalate dehydratase small subunit: leuD, ETA_30510.
3. 2-Methylmaleate <=> D-erythro-3-Methylmalate. 2-Methylmaleate + H2O <=> D-erythro-3-Methylmalate (R03898, EC 4.2.1.35). Catalysed by 3-isopropylmalate/(R)-2-methylmalate dehydratase large subunit: leuC, ETA_30520; 3-isopropylmalate/(R)-2-methylmalate dehydratase small subunit: leuD, ETA_30510.
4. D-erythro-3-Methylmalate <=> 2-Oxobutanoate. 2-Oxobutanoate + CO2 + NADH + H+ <=> D-erythro-3-Methylmalate + NAD+ (R00994, EC 1.1.1.85). Catalysed by 3-isopropylmalate dehydrogenase: leuB.

## Reaction sequence 77 (genes listed for only part of it)
1. L-Methionine <=> S-Adenosyl-L-methionine. Reaction R00177 (metK), as in step 1 of reaction sequence 8.
2. S-Adenosyl-L-methionine <=> S-Adenosyl-L-homocysteine. Reaction R10404. No gene is listed for this step.
3. S-Adenosyl-L-homocysteine <=> S-Ribosyl-L-homocysteine. S-Adenosyl-L-homocysteine + H2O <=> S-Ribosyl-L-homocysteine + Adenine (R00194, EC 3.2.2.9). Catalysed by adenosylhomocysteine nucleosidase: mtn.
4. S-Ribosyl-L-homocysteine <=> L-Homocysteine. S-Ribosyl-L-homocysteine <=> (S)-4,5-Dihydroxypentane-2,3-dione + L-Homocysteine (R01291, EC 4.4.1.21). Catalysed by S-ribosylhomocysteine lyase: luxS (ETA_26610).
5. L-Homocysteine <=> L-Cystathionine. Reaction R10305. No gene is listed for this step.
6. L-Cystathionine <=> L-Cysteine. Reaction R01001. No gene is listed for this step.

## Reaction sequence 78 (genes listed for only part of it)
1. GMP <=> Guanosine. GMP + H2O <=> Guanosine + Orthophosphate (R01227, EC 3.1.3.5). Catalysed by 5'-nucleotidase: nagD; 5'/3'-nucleotidase: surE; 5'-nucleotidase / UDP-sugar diphosphatase: ushA.
2. Guanosine <=> Guanine. Guanosine + Orthophosphate <=> Guanine + alpha-D-Ribose 1-phosphate (R02147, EC 2.4.2.1). Catalysed by purine-nucleoside phosphorylase: deoD; purine-nucleoside/S-methyl-5'-thioadenosine phosphorylase / adenosine deaminase: ETA_26430; purine/pyrimidine-nucleoside phosphorylase: ETA_25560.
3. Guanine <=> Xanthine. Guanine + H2O <=> Xanthine + Ammonia (R01676, EC 3.5.4.3). Catalysed by guanine deaminase: guaD (ETA_17500).
4. Xanthine <=> Urate. Reaction R02103 or R02107. No gene is listed for this step.

## Reaction sequence 79 (genes listed for only part of it)
1. 5-(2-Hydroxyethyl)-4-methylthiazole <=> 4-Methyl-5-(2-phosphooxyethyl)thiazole. Reaction R04448. No gene is listed for this step.
2. New starting compound: 4-Amino-5-hydroxymethyl-2-methylpyrimidine <=> 4-Amino-2-methyl-5-(phosphooxymethyl)pyrimidine. ATP + 4-Amino-5-hydroxymethyl-2-methylpyrimidine <=> ADP + 4-Amino-2-methyl-5-(phosphooxymethyl)pyrimidine (R03471, EC 2.7.1.49). Catalysed by hydroxymethylpyrimidine/phosphomethylpyrimidine kinase: thiD.
3. 4-Amino-2-methyl-5-(phosphooxymethyl)pyrimidine <=> 4-Amino-5-hydroxymethyl-2-methylpyrimidine diphosphate. Reaction R04509 (thiD), as in step 7 of reaction sequence 70.
4. 4-Amino-5-hydroxymethyl-2-methylpyrimidine diphosphate + 4-Methyl-5-(2-phosphooxyethyl)thiazole <=> Thiamin monophosphate. 4-Amino-5-hydroxymethyl-2-methylpyrimidine diphosphate + 4-Methyl-5-(2-phosphooxyethyl)thiazole <=> Diphosphate + Thiamin monophosphate (R03223, EC 2.5.1.3). Catalysed by thiamine-phosphate pyrophosphorylase: thiE.

## Reaction sequence 80 (genes listed for only part of it)
1. Sedoheptulose 7-phosphate <=> D-glycero-alpha-D-manno-Heptose 7-phosphate (R09769, EC 5.3.1.28). Catalysed by D-sedoheptulose 7-phosphate isomerase: gmhA.
2. D-glycero-alpha-D-manno-Heptose 7-phosphate <=> D-glycero-alpha-D-manno-Heptose 1,7-bisphosphate. Reaction R09770. No gene is listed for this step.
3. D-glycero-alpha-D-manno-Heptose 1,7-bisphosphate <=> D-glycero-alpha-D-manno-Heptose 1-phosphate. D-glycero-alpha-D-manno-Heptose 1,7-bisphosphate + H2O <=> D-glycero-alpha-D-manno-Heptose 1-phosphate + Orthophosphate (R09771, EC 3.1.3.83). Catalysed by D-glycero-D-manno-heptose 1,7-bisphosphate phosphatase: hisB.
4. D-glycero-alpha-D-manno-Heptose 1-phosphate <=> GDP-D-glycero-alpha-D-manno-heptose. Reaction R09772. No gene is listed for this step.

## Further reactions
  3-Oxopropanoate <=> 3-Hydroxypropanoate. 3-Hydroxypropanoate + NADP+ <=> 3-Oxopropanoate + NADPH + H+ (R09289, EC 1.1.1.-). Catalysed by 3-hydroxy acid dehydrogenase / malonic semialdehyde reductase: ydfG (ETA_17510).
  3-Hydroxypropionyl-CoA <=> Propenoyl-CoA. 3-Hydroxypropionyl-CoA <=> Propenoyl-CoA + H2O (R03045, EC 4.2.1.17). Catalysed by 3-hydroxyacyl-CoA dehydrogenase / enoyl-CoA hydratase / 3-hydroxybutyryl-CoA epimerase: fadJ; 3-hydroxyacyl-CoA dehydrogenase / enoyl-CoA hydratase / 3-hydroxybutyryl-CoA epimerase / enoyl-CoA isomerase: fadB.
  Propenoyl-CoA <=> Propanoyl-CoA. Propanoyl-CoA + NADP+ <=> Propenoyl-CoA + NADPH + H+ (R00919, EC 1.3.1.-). Catalysed by acrylyl-CoA reductase (NADPH): yhdH (ETA_02820).
  2-Hydroxymuconate <=> gamma-Oxalocrotonate (R03966, EC 5.3.2.6). Catalysed by 4-oxalocrotonate tautomerase: ETA_24090.
  Acetaldehyde <=> Acetyl-CoA. Acetaldehyde + CoA + NAD+ <=> Acetyl-CoA + NADH + H+ (R00228, EC 1.2.1.10). Catalysed by acetaldehyde dehydrogenase / alcohol dehydrogenase: adhE (ETA_15810).
  2-Hydroxy-5-methyl-cis,cis-muconate <=> 2-Oxo-5-methyl-cis-muconate (R05389, EC 5.3.2.6). Catalysed by 4-oxalocrotonate tautomerase: ETA_24090.
  3-Oxo-OPC8-CoA <=> OPC6-CoA. OPC6-CoA + Acetyl-CoA <=> CoA + 3-Oxo-OPC8-CoA (R07891, EC 2.3.1.16). Catalysed by acetyl-CoA acyltransferase: fadA, fadI.
  3-Oxo-OPC6-CoA <=> OPC4-CoA. OPC4-CoA + Acetyl-CoA <=> CoA + 3-Oxo-OPC6-CoA (R07895, EC 2.3.1.16). Catalysed by acetyl-CoA acyltransferase: fadA, fadI.
  3-Oxo-OPC4-CoA <=> (+)-7-Isojasmonic acid CoA. (+)-7-Isojasmonic acid CoA + Acetyl-CoA <=> CoA + 3-Oxo-OPC4-CoA (R07899, EC 2.3.1.16). Catalysed by acetyl-CoA acyltransferase: fadA, fadI.
  2-Oxoglutarate <=> L-Glutamate. L-Glutamate + NADP+ + H2O <=> 2-Oxoglutarate + Ammonia + NADPH + H+ (R00248, EC 1.4.1.13, 1.4.1.3). Catalysed by glutamate dehydrogenase (NAD(P)+): gdhA (ETA_17440); glutamate synthase (NADPH) large chain: ETA_03080.
  trans-Anhydromevalonate 5-phosphate <=> Isopentenyl phosphate. trans-Anhydromevalonate 5-phosphate <=> Isopentenyl phosphate + CO2 (R12895, EC 4.1.1.126). Catalysed by flavin prenyltransferase: ubiX.
  5-Oxopentanoate <=> Glutarate. 5-Oxopentanoate + NAD+ + H2O <=> Glutarate + NADH + H+ (R02401, EC 1.2.1.20). Catalysed by succinate-semialdehyde dehydrogenase / glutarate-semialdehyde dehydrogenase: ETA_20880.
  L-2-Aminoadipate <=> 2-Oxoadipate. L-2-Aminoadipate + 2-Oxoglutarate <=> 2-Oxoadipate + L-Glutamate (R01939, EC 2.6.1.39). Catalysed by 2-aminoadipate transaminase: ETA_17300.
  2-Oxoadipate <=> (R)-2-Hydroxyglutarate. 2-Oxoadipate + Oxygen <=> (R)-2-Hydroxyglutarate + CO2 (R13011, EC 1.13.11.93). Catalysed by 2-oxoadipate dioxygenase/decarboxylase: ydcJ (ETA_30460).
  (R)-2-Hydroxyglutarate <=> 2-Oxoglutarate (R13036, EC 1.1.-.-). Catalysed by (R)-2-hydroxyglutarate dehydrogenase: ETA_18220.
  Hydroxypyruvate <=> D-Glycerate. D-Glycerate + NAD+ <=> Hydroxypyruvate + NADH + H+ (R01388, EC 1.1.1.81). Catalysed by glyoxylate/hydroxypyruvate/2-ketogluconate reductase: tkrA (ETA_34410); glyoxylate/hydroxypyruvate reductase: ycdW (ETA_14400).
  D-Glycerate <=> 2-Phospho-D-glycerate. D-Glycerate + ATP <=> 2-Phospho-D-glycerate + ADP (R08572, EC 2.7.1.165). Catalysed by glycerate 2-kinase: garK (ETA_27260).
  2-Phosphoglycolate <=> Glycolate. 2-Phosphoglycolate + H2O <=> Glycolate + Orthophosphate (R01334, EC 3.1.3.18). Catalysed by phosphoglycolate phosphatase: ETA_32010.
  Glyoxylate + L-Glutamate <=> 2-Oxoglutarate + Glycine. Glycine + 2-Oxoglutarate <=> Glyoxylate + L-Glutamate (R00372, EC 2.6.1.-). Catalysed by 2-aminoadipate transaminase: ETA_17300.
  Glyoxylate <=> Glycine. L-Alanine + Glyoxylate <=> Pyruvate + Glycine (R00369, EC 2.6.1.-). Catalysed by 2-aminoadipate transaminase: ETA_17300.
  Hydroxypyruvate <=> D-Glycerate. D-Glycerate + NADP+ <=> Hydroxypyruvate + NADPH + H+ (R01392, EC 1.1.1.79, 1.1.1.81). Catalysed by glyoxylate/hydroxypyruvate/2-ketogluconate reductase: tkrA; glyoxylate/hydroxypyruvate reductase: ycdW.
  Uridine <=> alpha-D-Ribose 1-phosphate. Uridine + Orthophosphate <=> Uracil + alpha-D-Ribose 1-phosphate (R01876, EC 2.4.2.2, 2.4.2.3). Catalysed by uridine phosphorylase: udp (ETA_02330); purine/pyrimidine-nucleoside phosphorylase: ETA_25560.
  Demethylmenaquinol <=> Menaquinol. Demethylmenaquinol + S-Adenosyl-L-methionine <=> Menaquinol + S-Adenosyl-L-homocysteine (R09736, EC 2.1.1.163). Catalysed by demethylmenaquinone methyltransferase / 2-methoxy-6-polyprenyl-1,4-benzoquinol methylase: ubiE.
  Xylitol <=> D-Xylulose. Xylitol + NAD+ <=> D-Xylulose + NADH + H+ (R01896, EC 1.1.1.14, 1.1.1.9). Catalysed by L-iditol 2-dehydrogenase: ETA_29000; D-xylulose reductase: ETA_16670.
  D-Xylulose <=> D-Xylulose 5-phosphate. ATP + D-Xylulose <=> ADP + D-Xylulose 5-phosphate (R01639, EC 2.7.1.17). Catalysed by xylulokinase: xylB (ETA_16660).
  5-Carboxy-2-pentenoyl-CoA <=> (3S)-3-Hydroxyadipyl-CoA. 5-Carboxy-2-pentenoyl-CoA + H2O <=> (3S)-3-Hydroxyadipyl-CoA (R06942, EC 4.2.1.17). Catalysed by 3-hydroxyacyl-CoA dehydrogenase / enoyl-CoA hydratase / 3-hydroxybutyryl-CoA epimerase: fadJ; 3-hydroxyacyl-CoA dehydrogenase / enoyl-CoA hydratase / 3-hydroxybutyryl-CoA epimerase / enoyl-CoA isomerase: fadB.
  (3S)-3-Hydroxyadipyl-CoA <=> 3-Oxoadipyl-CoA. (3S)-3-Hydroxyadipyl-CoA + NAD+ <=> 3-Oxoadipyl-CoA + NADH + H+ (R06941, EC 1.1.1.35). Catalysed by 3-hydroxyacyl-CoA dehydrogenase / enoyl-CoA hydratase / 3-hydroxybutyryl-CoA epimerase: fadJ; 3-hydroxyacyl-CoA dehydrogenase / enoyl-CoA hydratase / 3-hydroxybutyryl-CoA epimerase / enoyl-CoA isomerase: fadB.
  3-Oxoadipyl-CoA <=> Succinyl-CoA. Succinyl-CoA + Acetyl-CoA <=> CoA + 3-Oxoadipyl-CoA (R00829, EC 2.3.1.16). Catalysed by acetyl-CoA acyltransferase: fadA, fadI.
  3,4-Dihydroxy-L-phenylalanine <=> 4,5-seco-Dopa. 3,4-Dihydroxy-L-phenylalanine + Oxygen <=> 4,5-seco-Dopa (R08836, EC 1.13.11.-). Catalysed by 4,5-DOPA dioxygenase extradiol: ygiD (ETA_04290).
  Coproporphyrin III <=> Fe-coproporphyrin III. Fe-coproporphyrin III + 2 H+ <=> Coproporphyrin III + Fe2+ (R11329, EC 4.99.1.9). Catalysed by protoporphyrin/coproporphyrin ferrochelatase: hemH.
  (Z)-But-2-ene-1,2,3-tricarboxylate <=> (2S,3R)-3-Hydroxybutane-1,2,3-tricarboxylate. (2S,3R)-3-Hydroxybutane-1,2,3-tricarboxylate <=> (Z)-But-2-ene-1,2,3-tricarboxylate + H2O (R04425, EC 4.2.1.99). Catalysed by aconitate hydratase 2 / 2-methylisocitrate dehydratase: acnB; aconitate hydratase A / 2-methylisocitrate dehydratase: acnA.
  L-Leucine <=> 4-Methyl-2-oxopentanoate. L-Leucine + 2-Oxoglutarate <=> 4-Methyl-2-oxopentanoate + L-Glutamate (R01090, EC 2.6.1.42). Catalysed by branched-chain amino acid aminotransferase: ilvE.
  Oxaloacetate <=> L-Aspartate. L-Aspartate + 2-Oxoglutarate <=> Oxaloacetate + L-Glutamate (R00355, EC 2.6.1.1). Catalysed by aspartate aminotransferase: aspC.
  Pyruvate <=> L-Alanine. L-Alanine + 2-Oxoglutarate <=> Pyruvate + L-Glutamate (R00258, EC 2.6.1.2). Catalysed by alanine-synthesizing transaminase: ETA_12020.
  N-Acetyl-L-citrulline <=> L-Citrulline. N-Acetyl-L-citrulline + H2O <=> Acetate + L-Citrulline (R09107, EC 3.5.1.16). Catalysed by acetylornithine deacetylase: argE.
  Anthraniloyl-CoA <=> 2-Methylquinolin-4-ol. Anthraniloyl-CoA + 2 Malonyl-CoA <=> 2-Methylquinolin-4-ol + 3 CO2 + 3 CoA (R12049, EC 2.3.1.-). Catalysed by acyl carrier protein: acpP (ETA_20210), acpM (ETA_26770), ETA_30060.
  Indoleglycerol phosphate <=> Indole. Indoleglycerol phosphate <=> Indole + D-Glyceraldehyde 3-phosphate (R02340, EC 4.2.1.20). Catalysed by tryptophan synthase alpha chain: trpA; tryptophan synthase beta chain: trpB.
  Acetate <=> Acetyl-CoA. ATP + Acetate + CoA <=> AMP + Diphosphate + Acetyl-CoA (R00235, EC 6.2.1.1). Catalysed by acetyl-CoA synthetase: acs (ETA_30680).
  L-Gulonate <=> L-Gulono-1,4-lactone. L-Gulono-1,4-lactone + H2O <=> L-Gulonate (R02933, EC 3.1.1.17). Catalysed by gluconolactonase: ETA_33580.
  5,10-Methylenetetrahydrofolate <=> 5-Methyltetrahydrofolate. 5-Methyltetrahydrofolate + NAD+ <=> 5,10-Methylenetetrahydrofolate + NADH + H+ (R07168, EC 1.5.1.54). Catalysed by methylenetetrahydrofolate reductase (NADH): metF (ETA_01290).
  L-Lysine <=> Cadaverine. L-Lysine <=> Cadaverine + CO2 (R00462, EC 4.1.1.18). Catalysed by lysine decarboxylase: cadA (ETA_09070); lysine decarboxylase: ETA_30280.
  Thiamin monophosphate <=> Thiamine. Thiamin monophosphate + H2O <=> Thiamine + Orthophosphate (R02135, EC 3.1.3.1, 3.1.3.100). Catalysed by alkaline phosphatase: phoA; ribosome biogenesis GTPase / thiamine phosphate phosphatase: engC (ETA_29740).
  3-Ureidopropionate <=> beta-Alanine. 3-Ureidopropionate + H2O <=> beta-Alanine + CO2 + Ammonia (R00905, EC 3.5.1.6). Catalysed by beta-ureidopropionase / N-carbamoyl-L-amino-acid hydrolase: amaB (ETA_27480).
  (R)-3-Ureidoisobutyrate <=> (R)-3-Amino-2-methylpropanoate. (R)-3-Ureidoisobutyrate + H2O <=> (R)-3-Amino-2-methylpropanoate + CO2 + Ammonia (R04666, EC 3.5.1.6). Catalysed by beta-ureidopropionase / N-carbamoyl-L-amino-acid hydrolase: amaB.
  L-Threonine <=> 2-Oxobutanoate. L-Threonine <=> 2-Oxobutanoate + Ammonia (R00996, EC 4.3.1.19). Catalysed by threonine dehydratase: ilvA (ETA_01880); L-serine/L-threonine ammonia-lyase: ETA_16240.
  7,8-Dihydroneopterin 3'-triphosphate <=> 6-Pyruvoyltetrahydropterin. 7,8-Dihydroneopterin 3'-triphosphate <=> 6-Pyruvoyltetrahydropterin + Triphosphate (R04286, EC 4.2.3.12). Catalysed by 6-pyruvoyltetrahydropterin/6-carboxytetrahydropterin synthase: ptpS.
  Ammonia <=> L-Glutamine. ATP + L-Glutamate + Ammonia <=> ADP + Orthophosphate + L-Glutamine (R00253, EC 6.3.1.2). Catalysed by glutamine synthetase: glnA (ETA_00300).
  (2R)-3-Sulfolactate <=> 3-Sulfopyruvate. (2R)-3-Sulfolactate + NAD+ <=> 3-Sulfopyruvate + NADH + H+ (R07136, EC 1.1.1.37). Catalysed by malate dehydrogenase: mdh.
  L-Aspartate 4-semialdehyde <=> L-2,4-Diaminobutanoate. L-Glutamate + L-Aspartate 4-semialdehyde <=> 2-Oxoglutarate + L-2,4-Diaminobutanoate (R06977, EC 2.6.1.76). Catalysed by diaminobutyrate-2-oxoglutarate transaminase: dat (ETA_04460).
  3-Oxopropanoate <=> Acetyl-CoA. 3-Oxopropanoate + CoA + NAD+ <=> Acetyl-CoA + CO2 + NADH + H+ (R00705, EC 1.2.1.18, 1.2.1.27). Catalysed by malonate-semialdehyde dehydrogenase (acetylating) / methylmalonate-semialdehyde dehydrogenase: ETA_32930.
  3-Oxopropanoate <=> Acetyl-CoA. 3-Oxopropanoate + CoA + NADP+ <=> Acetyl-CoA + CO2 + NADPH + H+ (R00706, EC 1.2.1.18). Catalysed by malonate-semialdehyde dehydrogenase (acetylating) / methylmalonate-semialdehyde dehydrogenase: ETA_32930.
  O-Phospho-L-homoserine <=> L-Threonine. O-Phospho-L-homoserine + H2O <=> L-Threonine + Orthophosphate (R01466, EC 4.2.3.1). Catalysed by threonine synthase: thrC (ETA_07000).
  Reduced FMN <=> FMN. Reduced FMN + NAD+ <=> FMN + NADH + H+ (R05705, EC 1.5.1.39, 1.5.1.41). Catalysed by NAD(P)H-flavin reductase: fre (ETA_02440); FMN reductase [NAD(P)H]: ETA_14360.
  L-Ribulose 5-phosphate <=> D-Xylulose 5-phosphate (R05850, EC 5.1.3.4). Catalysed by L-ribulose-5-phosphate 4-epimerase: araD (ETA_16270).
  1-Dephospho-KDO2-lipid A <=> 1-PEtN-KDO2-lipid A. Phosphatidylethanolamine + 1-Dephospho-KDO2-lipid A <=> Diacylglycerol + 1-PEtN-KDO2-lipid A (R12202, EC 2.7.8.43). Catalysed by lipid A ethanolaminephosphotransferase: pmrC (ETA_17990).
  L-Serine <=> Pyruvate. L-Serine <=> Pyruvate + Ammonia (R00220, EC 4.3.1.17, 4.3.1.19). Catalysed by L-serine dehydratase: sdaA (ETA_15250); threonine dehydratase: ilvA; L-serine/L-threonine ammonia-lyase: ETA_16240.
  8-Amino-7-(carboxyamino)nonanoate <=> Dethiobiotin. 8-Amino-7-(carboxyamino)nonanoate + ATP <=> Dethiobiotin + ADP + Orthophosphate (R12934, EC 6.3.3.3). Catalysed by dethiobiotin synthetase: ETA_17570, bioD.
  Decaprenol phosphate + UDP-N-acetyl-D-glucosamine <=> GlcNAc-pyrophosphoryldecaprenol. UDP-N-acetyl-D-glucosamine + Decaprenol phosphate <=> UMP + GlcNAc-pyrophosphoryldecaprenol (R12075, EC 2.7.8.35). Catalysed by UDP-GlcNAc:undecaprenyl-phosphate/decaprenyl-phosphate GlcNAc-1-phosphate transferase: wecA (ETA_01970).
  S-Adenosyl-L-methionine <=> S-Adenosyl-L-homocysteine. S-Adenosyl-L-methionine + DNA cytosine <=> S-Adenosyl-L-homocysteine + 5-Methylcytosine in DNA (R04858, EC 2.1.1.37). Catalysed by DNA (cytosine-5)-methyltransferase 1: ETA_09660, dcm (ETA_14140).
  1D-myo-Inositol 3-phosphate <=> myo-Inositol. 1D-myo-Inositol 3-phosphate + H2O <=> myo-Inositol + Orthophosphate (R01187, EC 3.1.3.25). Catalysed by myo-inositol-1(or 4)-monophosphatase: suhB (ETA_10170).
  sn-Glycerol 3-phosphate <=> 1-Acyl-sn-glycerol 3-phosphate. sn-Glycerol 3-phosphate + Acyl-CoA <=> 1-Acyl-sn-glycerol 3-phosphate + CoA (R00851, EC 2.3.1.15). Catalysed by glycerol-3-phosphate O-acyltransferase: plsB (ETA_31030).
  1-Acyl-sn-glycerol 3-phosphate <=> Phosphatidate. Phosphatidate + CoA <=> 1-Acyl-sn-glycerol 3-phosphate + Acyl-CoA (R02241, EC 2.3.1.51). Catalysed by 1-acyl-sn-glycerol-3-phosphate acyltransferase: plsC (ETA_04420).
  (S)-1-Pyrroline-5-carboxylate <=> L-Proline. L-Proline + NAD+ <=> (S)-1-Pyrroline-5-carboxylate + NADH + H+ (R01248, EC 1.5.1.2). Catalysed by pyrroline-5-carboxylate reductase: proC.
  1,6-Anhydro-N-acetyl-beta-muramate <=> N-Acetylmuramic acid 6-phosphate. ATP + 1,6-Anhydro-N-acetyl-beta-muramate + H2O <=> ADP + N-Acetylmuramic acid 6-phosphate (R12755, EC 2.7.1.170). Catalysed by anhydro-N-acetylmuramic acid kinase: ydhH (ETA_17890).
  Prephenate <=> L-Arogenate. Oxaloacetate + L-Arogenate <=> L-Aspartate + Prephenate (R01731, EC 2.6.1.57). Catalysed by aromatic-amino-acid transaminase: tyrB.
  alpha-D-Glucose 6-phosphate <=> D-Glucose 1-phosphate. D-Glucose 1-phosphate <=> alpha-D-Glucose 6-phosphate (R00959, EC 5.4.2.2). Catalysed by phosphoglucomutase: pgm.
  Pectate <=> Digalacturonate. Pectate + H2O <=> Digalacturonate + Pectate (R02360, EC 3.2.1.15). Catalysed by polygalacturonase: pehA (ETA_13860).
  L-Arogenate <=> L-Phenylalanine. L-Arogenate <=> L-Phenylalanine + H2O + CO2 (R00691, EC 4.2.1.51). Catalysed by chorismate mutase / prephenate dehydratase: pheA.
  N-Acetyl-D-glucosamine <=> N-Acetyl-D-glucosamine 6-phosphate. ATP + N-Acetyl-D-glucosamine <=> ADP + N-Acetyl-D-glucosamine 6-phosphate (R01201, EC 2.7.1.59). Catalysed by N-acetylglucosamine kinase: ycfX (ETA_19760).
  UDP-glucuronate <=> UDP-D-galacturonate (R01385, EC 5.1.3.6). Catalysed by UDP-glucuronate 4-epimerase: wbnF (ETA_15780).
  UDP-alpha-D-galactose <=> UDP-alpha-D-galactofuranose (R00505, EC 5.4.99.9). Catalysed by UDP-galactopyranose mutase: glf (ETA_13410).
  Hexadecanoic acid <=> Palmitoyl-CoA. ATP + Hexadecanoic acid + CoA <=> AMP + Palmitoyl-CoA + Diphosphate (R01280, EC 6.2.1.3). Catalysed by long-chain-fatty-acid---CoA ligase: fadD (ETA_15330).
  Ubiquinone + NADH + H+ => Ubiquinol + NAD+. Ubiquinone + NADH + H+ + 4 H+ <=> Ubiquinol + NAD+ + 4 H+ (R11945, EC 7.1.1.2). Catalysed by NADH-quinone oxidoreductase subunit A: nuoA (ETA_12040); NADH-quinone oxidoreductase subunit B: nuoB (ETA_12050); NADH-quinone oxidoreductase subunit E: nuoE (ETA_12070); NADH-quinone oxidoreductase subunit F: nuoF (ETA_12080); NADH-quinone oxidoreductase subunit G: nuoG (ETA_12090); NADH-quinone oxidoreductase subunit H: nuoH (ETA_12100); NADH-quinone oxidoreductase subunit I: nuoI (ETA_12110); NADH-quinone oxidoreductase subunit J: nuoJ (ETA_12120); NADH-quinone oxidoreductase subunit K: nuoK (ETA_12130); NADH-quinone oxidoreductase subunit L: nuoL (ETA_12140); NADH-quinone oxidoreductase subunit M: nuoM (ETA_12150); NADH-quinone oxidoreductase subunit N: nuoN (ETA_12160); NADH-quinone oxidoreductase subunit C/D: nuoC (ETA_12060).
  D-Ribose 5-phosphate <=> 5-Phospho-alpha-D-ribose 1-diphosphate. ATP + D-Ribose 5-phosphate <=> AMP + 5-Phospho-alpha-D-ribose 1-diphosphate (R01049, EC 2.7.6.1). Catalysed by ribose-phosphate pyrophosphokinase: prs (ETA_18830).
  2-Oxoadipate <=> Glutaryl-CoA. 2-Oxoadipate + CoA + NAD+ <=> Glutaryl-CoA + CO2 + NADH + H+ (R01933, EC 1.2.1.-). Catalysed by dihydrolipoyl dehydrogenase: lpdA; 2-oxoglutarate dehydrogenase E2 component (dihydrolipoamide succinyltransferase): sucB.
  Cadaverine <=> N-Hydroxycadaverine. Cadaverine + FADH2 + Oxygen <=> N-Hydroxycadaverine + FAD + H2O (R13598, EC 1.14.13.-). Catalysed by putrescine/cadaverine/1,3-diaminopropane N-hydroxylase: dfoA (ETA_30290).
  Malonyl-[acyl-carrier protein] + Hexadecanoyl-[acp] <=> 3-Oxostearoyl-[acp]. Hexadecanoyl-[acp] + Malonyl-[acyl-carrier protein] <=> 3-Oxostearoyl-[acp] + Acyl-carrier protein + CO2 (R07762, EC 2.3.1.179, 2.3.1.41). Catalysed by 3-oxoacyl-[acyl-carrier-protein] synthase I: fabB; 3-oxoacyl-[acyl-carrier-protein] synthase II: fabF, ETA_30080.
  3-Oxostearoyl-[acp] <=> (3R)-3-Hydroxyoctadecanoyl-[acyl-carrier protein]. 3-Oxostearoyl-[acp] + NADPH + H+ <=> (3R)-3-Hydroxyoctadecanoyl-[acyl-carrier protein] + NADP+ (R07763, EC 1.1.1.100). Catalysed by 3-oxoacyl-[acyl-carrier protein] reductase: fabG, ETA_30050.
  (3R)-3-Hydroxyoctadecanoyl-[acyl-carrier protein] <=> (2E)-Octadecenoyl-[acp]. (3R)-3-Hydroxyoctadecanoyl-[acyl-carrier protein] <=> (2E)-Octadecenoyl-[acp] + H2O (R07764, EC 2.3.1.-, 4.2.1.-). Catalysed by 3-hydroxyacyl-[acyl-carrier-protein] dehydratase: fabZ.
  Retinol <=> Retinal. Retinol + NAD+ <=> Retinal + NADH + H+ (R02124, EC 1.1.1.1). Catalysed by S-(hydroxymethyl)glutathione dehydrogenase / alcohol dehydrogenase: adhC (ETA_12850); alcohol dehydrogenase, propanol-preferring: adhP (ETA_24370).
  CoA <=> Acyl-carrier protein. CoA + Apo-[acyl-carrier protein] <=> Adenosine 3',5'-bisphosphate + Acyl-carrier protein (R01625, EC 2.7.8.7). Catalysed by holo-[acyl-carrier protein] synthase: acpS (ETA_09960); enterobactin synthetase component D / holo-[acyl-carrier protein] synthase: pspT (ETA_29180).
  Acyl-carrier protein <=> Pantetheine 4'-phosphate. Acyl-carrier protein + H2O <=> Pantetheine 4'-phosphate + Apo-[acyl-carrier protein] (R01623, EC 3.1.4.14). Catalysed by acyl carrier protein phosphodiesterase: acpH (ETA_25410).
  Pantetheine 4'-phosphate <=> Dephospho-CoA. Dephospho-CoA + H2O <=> Pantetheine 4'-phosphate + AMP (R03036, EC 3.6.1.9). Catalysed by nucleoside triphosphate diphosphatase: mazG (ETA_27220).
  (S)-3-Hydroxybutanoyl-CoA <=> (R)-3-Hydroxybutanoyl-CoA (R03276, EC 5.1.2.3). Catalysed by 3-hydroxyacyl-CoA dehydrogenase / enoyl-CoA hydratase / 3-hydroxybutyryl-CoA epimerase: fadJ; 3-hydroxyacyl-CoA dehydrogenase / enoyl-CoA hydratase / 3-hydroxybutyryl-CoA epimerase / enoyl-CoA isomerase: fadB.

Name of this pathway: Metabolic pathways - Erwinia tasmaniensis
KEGG pathway eta01100
